L-citrulline biosynthesis in an organism or community that the file does not name
Subsystem of filtered-Reactions.tbl (DriesClose/Validation-PaRMMoSaHN), a genome-scale metabolic model of an organism or community that the file does not name. It holds 6 reactions and 7 genes.

1. L-Glutamine amidohydrolase (rxn00189_c0), EC 3.5.1.38, 3.5.1.2
   H2O + L-Glutamine -> L-Glutamate + NH3  (cytosol)
   Genes: MAHDIM_06835 and MAHDIM_08320

2. ATP:L-glutamate 5-phosphotransferase (rxn00179_c0), EC 2.7.2.11
   ATP + L-Glutamate <-> ADP + L-Glutamyl 5-phosphate  (cytosol)
   Genes: MAHDIM_09070

3. L-glutamate-5-semialdehyde:NADP+ 5-oxidoreductase (phosphorylating) (rxn02373_c0), EC 1.2.1.41
   H+ + NADPH + L-Glutamyl 5-phosphate -> Phosphate + NADP + L-Glutamate5-semialdehyde  (cytosol)
   Genes: MAHDIM_09065

4. Carbamoyl-phosphate:L-ornithine carbamoyltransferase (rxn01019_c0), EC 2.1.3.3
   Carbamoylphosphate + Ornithine -> Phosphate + H+ + Citrulline  (cytosol)
   Genes: MAHDIM_04755 or MAHDIM_09605 or MAHDIM_11700

5. D-Glutamine amidohydrolase (rxn01153_c0), EC 3.5.1.38, 3.5.1.2
   H2O + D-Glutamine -> NH3 + D-Glutamate  (cytosol)
   Genes: MAHDIM_06835 and MAHDIM_08320

6. (S)-4-Amino-5-oxopentanoate:NADP+ 5-oxidoreductase (rxn02990_c0), EC 1.2.1.41
   NADPH + L-Glutamyl 1-phosphate -> Phosphate + NADP + L-Glutamate1-semialdehyde  (cytosol)
   Genes: MAHDIM_09065